AGORA2 Thalassobacillus massiliensis TM 1: Biotin metabolism
Organism: Thalassobacillus massiliensis TM 1
3 reactions and 6 genes.

1. adenosylmethionine-8-amino-7-oxononanoate transaminase (AMAOTr), EC 2.6.1.62
   8-Amino-7-oxononanoate + S-Adenosyl-L-methionine <-> S-Adenosyl-4-methylthio-2-oxobutanoate + 7,8-Diaminononanoate  (cytosol)
   Genes: Thalassobacillus_massiliensis_TM_1.RAST.CDS.2517
   MetaNetX MNXR700

2. biotin-carboxyl-carrier-protein:carbon-dioxide ligase (ADP-forming) (BTNCLi)
   Holocarboxylase (biotin covalent bound to Lys residue of apoC) + ATP + Bicarbonate -> ADP + Carboxybiotin-carboxyl-carrier protein + H+ + phosphate  (cytosol)
   Genes: unknown gene and Thalassobacillus_massiliensis_TM_1.RAST.CDS.3579 and (Thalassobacillus_massiliensis_TM_1.RAST.CDS.3421 or Thalassobacillus_massiliensis_TM_1.RAST.CDS.3740) and Thalassobacillus_massiliensis_TM_1.RAST.CDS.3741

3. Biotin synthase (BTS4), EC 2.8.1.6
   S-Adenosyl-L-methionine + Dethiobiotin + Sulfur -> Biotin + 5-Deoxyadenosine + H+ + L-methionine  (cytosol)
   Genes: Thalassobacillus_massiliensis_TM_1.RAST.CDS.429
   MetaNetX MNXR81823